LNT-DEGRADATION in an organism or community that the file does not name
Subsystem of akk_GCF_026072915.1 (Zhangjyfree/fast-mic-manuscript), a genome-scale metabolic model of an organism or community that the file does not name. It holds 6 reactions and 7 genes.

1. Lactose galactohydrolase, EC 3.2.1.23
   H2O + LACT -> D-Glucose + Galactose  (cytosol)
   Genes: NZ_AP025943_1_1051 or NZ_AP025943_1_49 or NZ_AP025943_1_552 or NZ_AP025943_1_624 or NZ_AP025943_1_76 or NZ_AP025943_1_857 or NZ_AP025943_1_990

2. Lactose galactohydrolase, EC 3.2.1.108
   H2O + beta-Lactose -> beta D-Galactose + beta-D-Glucose  (cytosol)
   Genes: NZ_AP025943_1_76 or NZ_AP025943_1_990

3. Lactose galactohydrolase, EC 3.2.1.23
   H2O + LACT -> Galactose + ALPHA-D-GLUCOSE  (cytosol)
   Genes: NZ_AP025943_1_1051 or NZ_AP025943_1_49 or NZ_AP025943_1_552 or NZ_AP025943_1_624 or NZ_AP025943_1_76 or NZ_AP025943_1_857 or NZ_AP025943_1_990

4. Lactose galactohydrolase, EC 3.2.1.108
   H2O + LACT -> beta D-Galactose + ALPHA-D-GLUCOSE  (cytosol)
   Genes: NZ_AP025943_1_76 or NZ_AP025943_1_990

5. Lactase, EC 3.2.1.108
   H2O + LACT -> beta D-Galactose + beta-D-Glucose  (cytosol)
   Genes: NZ_AP025943_1_76 or NZ_AP025943_1_990

6. Lactose galactohydrolase, EC 3.2.1.108
   H2O + beta-Lactose -> D-Glucose + Galactose  (cytosol)
   Genes: NZ_AP025943_1_76 or NZ_AP025943_1_990

Genes: NZ_AP025943_1_1051, NZ_AP025943_1_49, NZ_AP025943_1_552, NZ_AP025943_1_624, NZ_AP025943_1_76, NZ_AP025943_1_857, NZ_AP025943_1_990